# Cardiolipin Biosynthesis CL(10:0/17:0/17:0/a-17:0) (SMP0178391)

Organism: Homo sapiens
Category: Metabolic

## Summary
Cardiolipin (CL) is an important component of the inner mitochondrial membrane where it constitutes about 20% of the total lipid composition. It is essential for the optimal function of numerous enzymes that are involved in mitochondrial energy metabolism (Wikipedia). Cardiolipin biosynthesis occurs mainly in the mitochondria, but there also exists an alternative synthesis route for CDP-diacylglycerol that takes place in the endoplasmic reticulum. This second route may supplement this pathway. All membrane-localized enzymes are coloured dark green in the image. First, dihydroxyacetone phosphate (or glycerone phosphate) from glycolysis is used by the cytosolic enzyme glycerol-3-phosphate dehydrogenase [NAD(+)] to synthesize sn-glycerol 3-phosphate. Second, the mitochondrial outer membrane enzyme glycerol-3-phosphate acyltransferase esterifies an acyl-group to the sn-1 position of sn-glycerol 3-phosphate to form 1-acyl-sn-glycerol 3-phosphate (lysophosphatidic acid or LPA). Third, the enzyme 1-acyl-sn-glycerol-3-phosphate acyltransferase converts LPA into phosphatidic acid (PA or 1,2-diacyl-sn-glycerol 3-phosphate) by esterifying an acyl-group to the sn-2 position of the glycerol backbone. PA is then transferred to the inner mitochondrial membrane to continue cardiolipin synthesis. Fourth, magnesium-dependent phosphatidate cytidylyltransferase catalyzes the conversion of PA into CDP-diacylglycerol. Fifth, CDP-diacylglycerol--glycerol-3-phosphate 3-phosphatidyltransferase synthesizes phosphatidylglycerophosphate (PGP). Sixth, phosphatidylglycerophosphatase and protein-tyrosine phosphatase dephosphorylates PGP to form phosphatidylglycerol (PG). Last, cardiolipin synthase catalyzes the synthesis of cardiolipin by transferring a phosphatidyl group from a second CDP-diacylglycerol to PG. It requires a divalent metal cation cofactor.

## References
PMID 16678169, PMID 21173190, PMID 22409430, PMID 18238778, PMID 16460752, PMID 24549054, PMID 7772607, PMID 14702039, PMID 17974005